Pathway: Biosynthesis of cofactors - Escherichia coli O83:H1 NRG 857C (AIEC) (part 2 of 2)
KEGG pathway eln01240
Organism: Escherichia coli O83:H1 NRG 857C (AIEC) (Prokaryotes > Bacteria > Enterobacteria > Escherichia)
Derived from the reference map by orthology, which does not show that the pathway is active here.

## Pyridoxal phosphate biosynthesis, erythrose-4P => pyridoxal-P (module M00124, complete in this genome)
3) 2-Oxo-3-hydroxy-4-phosphobutanoate <=> O-Phospho-4-hydroxy-L-threonine. O-Phospho-4-hydroxy-L-threonine + 2-Oxoglutarate <=> 2-Oxo-3-hydroxy-4-phosphobutanoate + L-Glutamate (R05085, EC 2.6.1.52). Catalysed by phosphoserine aminotransferase: NRG857_04130.
4) O-Phospho-4-hydroxy-L-threonine => 2-Amino-3-oxo-4-phosphonooxybutyrate. O-Phospho-4-hydroxy-L-threonine + NAD+ <=> 2-Amino-3-oxo-4-phosphonooxybutyrate + NADH + H+ (R05681, EC 1.1.1.262). Catalysed by 4-hydroxythreonine-4-phosphate dehydrogenase: pdxA (NRG857_00280).
5) 2-Amino-3-oxo-4-phosphonooxybutyrate => 3-Amino-2-oxopropyl phosphate. 2-Amino-3-oxo-4-phosphonooxybutyrate <=> 3-Amino-2-oxopropyl phosphate + CO2 (R07406, EC 1.1.1.262). Catalysed by 4-hydroxythreonine-4-phosphate dehydrogenase: pdxA.
6) 3-Amino-2-oxopropyl phosphate => Pyridoxine phosphate. 3-Amino-2-oxopropyl phosphate + 1-Deoxy-D-xylulose 5-phosphate <=> Pyridoxine phosphate + Orthophosphate + 2 H2O (R05838, EC 2.6.99.2). Catalysed by pyridoxine 5-phosphate synthase: NRG857_12730.
7) Pyridoxine phosphate => Pyridoxal phosphate. Pyridoxine phosphate + Oxygen <=> Hydrogen peroxide + Pyridoxal phosphate (R00278, EC 1.4.3.5). Catalysed by pyridoxamine 5'-phosphate oxidase: NRG857_08210.

## De novo pyrimidine biosynthesis, glutamine (+ PRPP) => UMP (module M00051, complete in this genome)
1) L-Glutamine => Carbamoyl phosphate. 2 ATP + L-Glutamine + HCO3- + H2O <=> 2 ADP + Orthophosphate + L-Glutamate + Carbamoyl phosphate (R00575, EC 6.3.5.5). Catalysed by carbamoyl-phosphate synthase large subunit: carB (NRG857_00175); carbamoyl-phosphate synthase small subunit: NRG857_00170.
2) Carbamoyl phosphate => N-Carbamoyl-L-aspartate. Carbamoyl phosphate + L-Aspartate <=> Orthophosphate + N-Carbamoyl-L-aspartate (R01397, EC 2.1.3.2). Catalysed by aspartate carbamoyltransferase catalytic subunit: pyrB (NRG857_21595); aspartate carbamoyltransferase regulatory subunit: NRG857_21590.
3) N-Carbamoyl-L-aspartate => (S)-Dihydroorotate. (S)-Dihydroorotate + H2O <=> N-Carbamoyl-L-aspartate (R01993, EC 3.5.2.3). Catalysed by dihydroorotase: NRG857_05120.
4) (S)-Dihydroorotate => Orotate. (S)-Dihydroorotate + Quinone <=> Orotate + Hydroquinone (R01868, EC 1.3.5.2). Catalysed by dihydroorotate dehydrogenase: NRG857_04290.
5) Orotate + 5-Phospho-alpha-D-ribose 1-diphosphate => Orotidine 5'-phosphate. Orotidine 5'-phosphate + Diphosphate <=> Orotate + 5-Phospho-alpha-D-ribose 1-diphosphate (R01870, EC 2.4.2.10). Catalysed by orotate phosphoribosyltransferase: pyrE (NRG857_18105).
6) Orotidine 5'-phosphate => UMP. Orotidine 5'-phosphate <=> UMP + CO2 (R00965, EC 4.1.1.23). Catalysed by orotidine-5'-phosphate decarboxylase: NRG857_06585.

## Pyrimidine ribonucleotide biosynthesis, UMP => UDP/UTP,CDP/CTP (module M00052, complete in this genome)
1) UMP <=> UDP. ATP + UMP <=> ADP + UDP (R00158, EC 2.7.4.22). Catalysed by uridylate kinase: pyrH (NRG857_00875).
2) UDP <=> UTP. ATP + UDP <=> ADP + UTP (R00156, EC 2.7.4.6). Catalysed by nucleoside-diphosphate kinase: ndk (NRG857_12530).
3) UTP => CTP. ATP + UTP + Ammonia <=> ADP + Orthophosphate + CTP (R00571, EC 6.3.4.2). Catalysed by CTP synthase: pyrG (NRG857_13610). Alternatively: ATP + UTP + L-Glutamine + H2O <=> ADP + Orthophosphate + CTP + L-Glutamate (R00573, EC 6.3.4.2). Catalysed by CTP synthase: pyrG.
4) CTP <=> CDP. ATP + CDP <=> ADP + CTP (R00570, EC 2.7.4.6). Catalysed by nucleoside-diphosphate kinase: ndk.

## NAD biosynthesis, aspartate => quinolinate => NAD (module M00115, complete in this genome)
1) L-Aspartate => Iminoaspartate. L-Aspartate + Oxygen <=> Iminoaspartate + Hydrogen peroxide (R00481, EC 1.4.3.16). Catalysed by L-aspartate oxidase: NRG857_12785.
2) Iminoaspartate => Quinolinate. Quinolinate + 2 H2O + Orthophosphate <=> Iminoaspartate + Glycerone phosphate (R04292, EC 2.5.1.72). Catalysed by quinolinate synthase: NRG857_03315.
3) Quinolinate => Nicotinate D-ribonucleotide. Nicotinate D-ribonucleotide + Diphosphate + CO2 <=> Quinolinate + 5-Phospho-alpha-D-ribose 1-diphosphate (R03348, EC 2.4.2.19). Catalysed by nicotinate-nucleotide pyrophosphorylase (carboxylating): NRG857_00545.
4) Nicotinate D-ribonucleotide => Deamino-NAD+. ATP + Nicotinate D-ribonucleotide <=> Diphosphate + Deamino-NAD+ (R03005, EC 2.7.7.18). Catalysed by nicotinate-nucleotide adenylyltransferase: nadD (NRG857_02910).
5) Deamino-NAD+ => NAD+. ATP + Deamino-NAD+ + Ammonia <=> AMP + Diphosphate + NAD+ (R00189, EC 6.3.1.5). Catalysed by NAD+ synthase: nadE (NRG857_08715).

## Pantothenate biosynthesis, valine/L-aspartate => pantothenate (module M00119, complete in this genome)
1) L-Valine <=> 3-Methyl-2-oxobutanoic acid. L-Valine + 2-Oxoglutarate <=> 3-Methyl-2-oxobutanoic acid + L-Glutamate (R01214, EC 2.6.1.42). Catalysed by branched-chain amino acid aminotransferase: NRG857_18730.
2) 3-Methyl-2-oxobutanoic acid => 2-Dehydropantoate. 5,10-Methylenetetrahydrofolate + 3-Methyl-2-oxobutanoic acid + H2O <=> Tetrahydrofolate + 2-Dehydropantoate (R01226, EC 2.1.2.11). Catalysed by 3-methyl-2-oxobutanoate hydroxymethyltransferase: panB (NRG857_00695).
3) 2-Dehydropantoate => (R)-Pantoate. (R)-Pantoate + NADP+ <=> 2-Dehydropantoate + NADPH + H+ (R02472, EC 1.1.1.169). Catalysed by 2-dehydropantoate 2-reductase: NRG857_02000.
4) New starting compound: L-Aspartate => beta-Alanine. L-Aspartate <=> beta-Alanine + CO2 (R00489, EC 4.1.1.11). Catalysed by aspartate 1-decarboxylase: NRG857_00680.
5) (R)-Pantoate + beta-Alanine => Pantothenate. ATP + (R)-Pantoate + beta-Alanine <=> AMP + Diphosphate + Pantothenate (R02473, EC 6.3.2.1). Catalysed by pantoate--beta-alanine ligase: panC (NRG857_00690).

## Coenzyme A biosynthesis, pantothenate => CoA (module M00120, complete in this genome)
1) Pantothenate => D-4'-Phosphopantothenate. ATP + Pantothenate <=> ADP + D-4'-Phosphopantothenate (R03018, EC 2.7.1.33). Catalysed by type I pantothenate kinase: NRG857_19855.
2) D-4'-Phosphopantothenate => (R)-4'-Phosphopantothenoyl-L-cysteine. CTP + D-4'-Phosphopantothenate + L-Cysteine <=> CMP + Diphosphate + (R)-4'-Phosphopantothenoyl-L-cysteine (R04231, EC 6.3.2.5). Catalysed by phosphopantothenoylcysteine decarboxylase / phosphopantothenate---cysteine ligase: NRG857_18090.
3) (R)-4'-Phosphopantothenoyl-L-cysteine => Pantetheine 4'-phosphate. (R)-4'-Phosphopantothenoyl-L-cysteine <=> Pantetheine 4'-phosphate + CO2 (R03269, EC 4.1.1.36). Catalysed by phosphopantothenoylcysteine decarboxylase / phosphopantothenate---cysteine ligase: NRG857_18090.
4) Pantetheine 4'-phosphate => Dephospho-CoA. ATP + Pantetheine 4'-phosphate <=> Diphosphate + Dephospho-CoA (R03035, EC 2.7.7.3). Catalysed by pantetheine-phosphate adenylyltransferase: coaD (NRG857_18065).
5) Dephospho-CoA => CoA. ATP + Dephospho-CoA <=> ADP + CoA (R00130, EC 2.7.1.24). Catalysed by dephospho-CoA kinase: coaE (NRG857_00520).

## Biotin biosynthesis, pimeloyl-ACP/CoA => biotin (module M00123, complete in this genome)
1) Pimeloyl-[acyl-carrier protein] => 8-Amino-7-oxononanoate. Pimeloyl-[acyl-carrier protein] + L-Alanine <=> 8-Amino-7-oxononanoate + Acyl-carrier protein + CO2 (R10124, EC 2.3.1.47). Catalysed by 8-amino-7-oxononanoate synthase: NRG857_03455.
2) New starting compound: Pimeloyl-CoA => 8-Amino-7-oxononanoate. Pimeloyl-CoA + L-Alanine <=> 8-Amino-7-oxononanoate + CoA + CO2 (R03210, EC 2.3.1.47). Catalysed by 8-amino-7-oxononanoate synthase: NRG857_03455.
3) 8-Amino-7-oxononanoate => 7,8-Diaminononanoate. S-Adenosyl-L-methionine + 8-Amino-7-oxononanoate <=> S-Adenosyl-4-methylthio-2-oxobutanoate + 7,8-Diaminononanoate (R03231, EC 2.6.1.62). Catalysed by adenosylmethionine---8-amino-7-oxononanoate aminotransferase: NRG857_03445.
4) 7,8-Diaminononanoate => Dethiobiotin. ATP + 7,8-Diaminononanoate + CO2 <=> ADP + Orthophosphate + Dethiobiotin (R03182, EC 6.3.3.3). Catalysed by dethiobiotin synthetase: bioD (NRG857_03465), NRG857_07980.
5) Dethiobiotin => Biotin. Dethiobiotin + Sulfur donor + 2 S-Adenosyl-L-methionine + 2 e- + 2 H+ <=> Biotin + 2 L-Methionine + 2 5'-Deoxyadenosine (R01078, EC 2.8.1.6). Catalysed by biotin synthase: NRG857_03450.

## Molybdenum cofactor biosynthesis, GTP => molybdenum cofactor (module M00880, complete in this genome)
1) GTP => (8S)-3',8-Cyclo-7,8-dihydroguanosine 5'-triphosphate. GTP + S-Adenosyl-L-methionine + Reduced acceptor <=> (8S)-3',8-Cyclo-7,8-dihydroguanosine 5'-triphosphate + 5'-Deoxyadenosine + L-Methionine + Acceptor (R09394, EC 4.1.99.22). Catalysed by GTP 3',8-cyclase: moaA (NRG857_03480).
2) (8S)-3',8-Cyclo-7,8-dihydroguanosine 5'-triphosphate => Precursor Z. (8S)-3',8-Cyclo-7,8-dihydroguanosine 5'-triphosphate + H2O <=> Precursor Z + Diphosphate (R11372, EC 4.6.1.17). Catalysed by cyclic pyranopterin monophosphate synthase: moaC (NRG857_03490).
3) Precursor Z => Molybdopterin. Precursor Z + 2 Thiocarboxy-[sulfur-carrier protein] <=> Molybdopterin + 2 Sulfur-carrier protein (R09395, EC 2.8.1.12). Catalysed by molybdopterin synthase catalytic subunit: moaE (NRG857_03500).
4) Molybdopterin => Adenylated molybdopterin. ATP + Molybdopterin <=> Diphosphate + Adenylated molybdopterin (R09726, EC 2.7.7.75). Catalysed by molybdopterin adenylyltransferase: NRG857_03485; molybdopterin adenylyltransferase: mogA (NRG857_00050).
5) Adenylated molybdopterin => Molybdoenzyme molybdenum cofactor. Adenylated molybdopterin + Molybdate <=> Molybdoenzyme molybdenum cofactor + AMP + H2O (R09735, EC 2.10.1.1). Catalysed by molybdopterin molybdotransferase: NRG857_03710.

## Adenine ribonucleotide biosynthesis, IMP => ADP,ATP (module M00049, complete in this genome)
1) IMP => N6-(1,2-Dicarboxyethyl)-AMP. GTP + IMP + L-Aspartate <=> GDP + Orthophosphate + N6-(1,2-Dicarboxyethyl)-AMP (R01135, EC 6.3.4.4). Catalysed by adenylosuccinate synthase: NRG857_21230.
2) N6-(1,2-Dicarboxyethyl)-AMP => AMP. N6-(1,2-Dicarboxyethyl)-AMP <=> Fumarate + AMP (R01083, EC 4.3.2.2). Catalysed by adenylosuccinate lyase: NRG857_05460.
3) AMP => ADP. ATP + AMP <=> 2 ADP (R00127, EC 2.7.4.3). Catalysed by adenylate kinase: adk (NRG857_02245).
4) ADP => ATP. ATP + NDP <=> ADP + Nucleoside triphosphate (R00331, EC 2.7.4.6). Catalysed by nucleoside-diphosphate kinase: ndk.

## Lipoic acid biosynthesis, plants and bacteria, octanoyl-ACP => dihydrolipoyl-E2/H (module M00881, complete in this genome)
1) Octanoyl-[acp] => [Lipoyl-carrier protein E2]-N6-octanoyl-L-lysine. Octanoyl-[acp] + Lipoyl-carrier protein E2 <=> [Lipoyl-carrier protein E2]-N6-octanoyl-L-lysine + Acyl-carrier protein (R12427, EC 2.3.1.181). Catalysed by lipoyl(octanoyl) transferase: NRG857_02865.
2) [Lipoyl-carrier protein E2]-N6-octanoyl-L-lysine => Enzyme N6-(dihydrolipoyl)lysine. [Lipoyl-carrier protein E2]-N6-octanoyl-L-lysine + [Fe-S] cluster scaffold protein carrying a [4Fe-4S]2+ cluster + 2 S-Adenosyl-L-methionine + 2 Reduced [2Fe-2S] ferredoxin + 8 H+ <=> Enzyme N6-(dihydrolipoyl)lysine + [Fe-S] cluster scaffold protein + 2 Hydrogen sulfide + 4 Fe2+ + 2 L-Methionine + 2 5'-Deoxyadenosine + 2 Oxidized [2Fe-2S] ferredoxin (R12423, EC 2.8.1.8). Catalysed by lipoyl synthase: NRG857_02855.
3) From the substrate of step 1: Octanoyl-[acp] => [Glycine cleavage system H]-N6-octanoyl-L-lysine. Octanoyl-[acp] + Glycine cleavage system H <=> [Glycine cleavage system H]-N6-octanoyl-L-lysine + Acyl-carrier protein (R12428, EC 2.3.1.181). Catalysed by lipoyl(octanoyl) transferase: NRG857_02865.
4) [Glycine cleavage system H]-N6-octanoyl-L-lysine => Dihydrolipoylprotein. [Glycine cleavage system H]-N6-octanoyl-L-lysine + [Fe-S] cluster scaffold protein carrying a [4Fe-4S]2+ cluster + 2 S-Adenosyl-L-methionine + 2 Reduced [2Fe-2S] ferredoxin + 8 H+ <=> Dihydrolipoylprotein + [Fe-S] cluster scaffold protein + 2 Hydrogen sulfide + 4 Fe2+ + 2 L-Methionine + 2 5'-Deoxyadenosine + 2 Oxidized [2Fe-2S] ferredoxin (R12424, EC 2.8.1.8). Catalysed by lipoyl synthase: NRG857_02855.

## Glutathione biosynthesis, glutamate => glutathione (module M00118, complete in this genome)
1) L-Glutamate => gamma-L-Glutamyl-L-cysteine. ATP + L-Glutamate + L-Cysteine <=> ADP + Orthophosphate + gamma-L-Glutamyl-L-cysteine (R00894, EC 6.3.2.2). Catalysed by glutamate---cysteine ligase: NRG857_13165.
2) gamma-L-Glutamyl-L-cysteine => Glutathione. ATP + gamma-L-Glutamyl-L-cysteine + Glycine <=> ADP + Orthophosphate + Glutathione (R00497, EC 6.3.2.3). Catalysed by glutathione synthase: NRG857_14475.

## Cobalamin biosynthesis, cobyrinate a,c-diamide => cobalamin (module M00122, partly present)
1) Cob(II)yrinate a,c diamide => Adenosyl cobyrinate a,c diamide. 2 ATP + 2 Cob(II)yrinate a,c diamide + [Reduced NADPH---hemoprotein reductase] <=> 2 Triphosphate + 2 Adenosyl cobyrinate a,c diamide + [Oxidized NADPH---hemoprotein reductase] (R12184, EC 2.5.1.17). Catalysed by cob(I)alamin adenosyltransferase: NRG857_06515.
2) Adenosyl cobyrinate a,c diamide => Adenosyl cobyrinate hexaamide. Reaction R05225. No gene is listed for this step.
3) Adenosyl cobyrinate hexaamide => Adenosyl cobinamide. Reaction R07302. No gene is listed for this step.
4) Adenosyl cobinamide => Adenosyl cobinamide phosphate. Adenosyl cobinamide + ATP <=> Adenosyl cobinamide phosphate + ADP (R05221, EC 2.7.1.156). Catalysed by adenosylcobinamide kinase / adenosylcobinamide-phosphate guanylyltransferase: cobU (NRG857_10130). Alternatively: Adenosyl cobinamide + GTP <=> Adenosyl cobinamide phosphate + GDP (R06558, EC 2.7.1.156). Catalysed by adenosylcobinamide kinase / adenosylcobinamide-phosphate guanylyltransferase: cobU.
5) Adenosyl cobinamide phosphate => Adenosine-GDP-cobinamide. Adenosyl cobinamide phosphate + GTP <=> Adenosine-GDP-cobinamide + Diphosphate (R05222, EC 2.7.7.62). Catalysed by adenosylcobinamide kinase / adenosylcobinamide-phosphate guanylyltransferase: cobU.
6) New starting compound: Dimethylbenzimidazole => N1-(5-Phospho-alpha-D-ribosyl)-5,6-dimethylbenzimidazole. Nicotinate D-ribonucleotide + Dimethylbenzimidazole <=> Nicotinate + N1-(5-Phospho-alpha-D-ribosyl)-5,6-dimethylbenzimidazole + H+ (R04148, EC 2.4.2.21). Catalysed by nicotinate-nucleotide--dimethylbenzimidazole phosphoribosyltransferase: cobT (NRG857_10120).
7) N1-(5-Phospho-alpha-D-ribosyl)-5,6-dimethylbenzimidazole => alpha-Ribazole. N1-(5-Phospho-alpha-D-ribosyl)-5,6-dimethylbenzimidazole + H2O <=> alpha-Ribazole + Orthophosphate (R04594, EC 3.1.3.73). Catalysed by alpha-ribazole phosphatase: NRG857_02905.
8) Adenosine-GDP-cobinamide + alpha-Ribazole => Cobamide coenzyme. Cobamide coenzyme + GMP <=> Adenosine-GDP-cobinamide + alpha-Ribazole (R05223, EC 2.7.8.26). Catalysed by adenosylcobinamide-GDP ribazoletransferase: cobS (NRG857_10125).

## C1-unit interconversion, prokaryotes (module M00140, partly present)
1) Tetrahydrofolate => 5,10-Methylenetetrahydrofolate. 5,10-Methylenetetrahydrofolate + Glycine + H2O <=> Tetrahydrofolate + L-Serine (R00945, EC 2.1.2.1). Catalysed by glycine hydroxymethyltransferase: glyA (NRG857_12665).
2) 5,10-Methylenetetrahydrofolate <=> 5,10-Methenyltetrahydrofolate. 5,10-Methylenetetrahydrofolate + NADP+ <=> 5,10-Methenyltetrahydrofolate + NADPH (R01220, EC 1.5.1.5). Catalysed by methylenetetrahydrofolate dehydrogenase (NADP+) / methenyltetrahydrofolate cyclohydrolase: NRG857_02510.
3) 5,10-Methenyltetrahydrofolate <=> 10-Formyltetrahydrofolate. 5,10-Methenyltetrahydrofolate + H2O <=> 10-Formyltetrahydrofolate + H+ (R01655, EC 3.5.4.9). Catalysed by methylenetetrahydrofolate dehydrogenase (NADP+) / methenyltetrahydrofolate cyclohydrolase: NRG857_02510.
4) 10-Formyltetrahydrofolate => Tetrahydrofolate. Reaction R00943. No gene is listed for this step.

## Further reactions
  Coproporphyrin III => Fe-coproporphyrin III. Fe-coproporphyrin III + 2 H+ <=> Coproporphyrin III + Fe2+ (R11329, EC 4.99.1.9). Catalysed by protoporphyrin/coproporphyrin ferrochelatase: hemH.
  D-Fructose 6-phosphate => D-Mannose 6-phosphate. D-Mannose 6-phosphate <=> D-Fructose 6-phosphate (R00772, EC 5.3.1.8). Catalysed by mannose-6-phosphate isomerase: NRG857_08080.
  D-Glucose 1-phosphate => UDP-glucose. UTP + D-Glucose 1-phosphate <=> Diphosphate + UDP-glucose (R00289, EC 2.7.7.9). Catalysed by UTP--glucose-1-phosphate uridylyltransferase: NRG857_06350, NRG857_10385.
  UDP-glucose => UDP-glucuronate. UDP-glucose + H2O + 2 NAD+ <=> UDP-glucuronate + 2 NADH + 2 H+ (R00286, EC 1.1.1.22). Catalysed by UDPglucose 6-dehydrogenase: NRG857_10340.
  beta-D-Glucuronoside => D-Glucuronate. H2O + beta-D-Glucuronoside <=> D-Glucuronate + Alcohol (R01478, EC 3.2.1.31). Catalysed by beta-glucuronidase: NRG857_08100.
  Thiamin monophosphate => Thiamine. Thiamin monophosphate + H2O <=> Thiamine + Orthophosphate (R02135, EC 3.1.3.1). Catalysed by alkaline phosphatase: NRG857_01785.
  8-Amino-7-(carboxyamino)nonanoate => Dethiobiotin. 8-Amino-7-(carboxyamino)nonanoate + ATP <=> Dethiobiotin + ADP + Orthophosphate (R12934, EC 6.3.3.3). Catalysed by dethiobiotin synthetase: bioD, NRG857_07980.
  Chorismate => 4-Amino-4-deoxychorismate. Chorismate + L-Glutamine <=> 4-Amino-4-deoxychorismate + L-Glutamate (R01716, EC 2.6.1.85). Catalysed by para-aminobenzoate synthetase component II: NRG857_16660; para-aminobenzoate synthetase component I: NRG857_09060.
  4-Amino-4-deoxychorismate => 4-Aminobenzoate. 4-Amino-4-deoxychorismate <=> 4-Aminobenzoate + Pyruvate (R05553, EC 4.1.3.38). Catalysed by 4-amino-4-deoxychorismate lyase: NRG857_05285.
  Phylloquinone => Phylloquinol. Phylloquinone + NADH + H+ <=> Phylloquinol + NAD+ (R03816, EC 1.6.5.2). Catalysed by NAD(P)H dehydrogenase (quinone): NRG857_04870, NRG857_13430; NAD(P)H dehydrogenase (quinone): NRG857_21440.
  Heme => Heme O. Heme + H2O + trans,trans-Farnesyl diphosphate <=> Heme O + Diphosphate (R07411, EC 2.5.1.141). Catalysed by heme o synthase: NRG857_02015.
  GTP => 7,8-Dihydroneopterin 3'-triphosphate. GTP + H2O <=> 7,8-Dihydroneopterin 3'-triphosphate + Formate (R00424, EC 3.5.4.16). Catalysed by GTP cyclohydrolase IA: folE.
  7,8-Dihydroneopterin 3'-triphosphate => 6-Pyruvoyltetrahydropterin. 7,8-Dihydroneopterin 3'-triphosphate <=> 6-Pyruvoyltetrahydropterin + Triphosphate (R04286, EC 4.2.3.12). Catalysed by 6-pyruvoyltetrahydropterin/6-carboxytetrahydropterin synthase: NRG857_13520.
  4-Methyl-5-(2-phosphooxyethyl)thiazole + 4-Amino-5-hydroxymethyl-2-methylpyrimidine diphosphate => Thiamin monophosphate. 4-Amino-5-hydroxymethyl-2-methylpyrimidine diphosphate + 4-Methyl-5-(2-phosphooxyethyl)thiazole <=> Diphosphate + Thiamin monophosphate (R03223, EC 2.5.1.3). Catalysed by thiamine-phosphate pyrophosphorylase: NRG857_19925.
  Menaquinone => Menaquinol. Menaquinone + H+ + NADH <=> Menaquinol + NAD+ (R02964, EC 1.6.5.2). Catalysed by NAD(P)H dehydrogenase (quinone): NRG857_04870, NRG857_13430; NAD(P)H dehydrogenase (quinone): NRG857_21440.
  NAD+ => NADP+. ATP + NAD+ <=> ADP + NADP+ (R00104, EC 2.7.1.23). Catalysed by NAD+ kinase: ppnK (NRG857_12985).
  Dihydrofolate <=> Folate. Dihydrofolate + NAD+ <=> Folate + NADH + H+ (R02235, EC 1.5.1.3). Catalysed by dihydrofolate reductase: folA.
  Folate => Tetrahydrofolate. Tetrahydrofolate + 2 NAD+ <=> Folate + 2 NADH + 2 H+ (R00937, EC 1.5.1.3). Catalysed by dihydrofolate reductase: folA.
  Tetrahydrofolate <=> THF-L-glutamate. ATP + Tetrahydrofolate + L-Glutamate <=> ADP + Orthophosphate + THF-L-glutamate (R00942, EC 6.3.2.17). Catalysed by dihydrofolate synthase / folylpolyglutamate synthase: NRG857_11725.
  Folate => Tetrahydrofolate. Tetrahydrofolate + 2 NADP+ <=> Folate + 2 NADPH + 2 H+ (R00940, EC 1.5.1.3). Catalysed by dihydrofolate reductase: folA.
  Dihydrofolate <=> Folate. Dihydrofolate + NADP+ <=> Folate + NADPH + H+ (R02236, EC 1.5.1.3). Catalysed by dihydrofolate reductase: folA.
  4-Amino-5-hydroxymethyl-2-methylpyrimidine => 4-Amino-2-methyl-5-(phosphooxymethyl)pyrimidine. ATP + 4-Amino-5-hydroxymethyl-2-methylpyrimidine <=> ADP + 4-Amino-2-methyl-5-(phosphooxymethyl)pyrimidine (R03471, EC 2.7.1.49). Catalysed by hydroxymethylpyrimidine/phosphomethylpyrimidine kinase: NRG857_10675.
  5-(2-Hydroxyethyl)-4-methylthiazole => 4-Methyl-5-(2-phosphooxyethyl)thiazole. ATP + 5-(2-Hydroxyethyl)-4-methylthiazole <=> ADP + 4-Methyl-5-(2-phosphooxyethyl)thiazole (R04448, EC 2.7.1.50). Catalysed by hydroxyethylthiazole kinase: NRG857_10680.
  Enzyme N6-(dihydrolipoyl)lysine <=> Enzyme N6-(lipoyl)lysine. Enzyme N6-(dihydrolipoyl)lysine + NAD+ <=> Enzyme N6-(lipoyl)lysine + NADH + H+ (R07618, EC 1.8.1.4). Catalysed by dihydrolipoyl dehydrogenase: NRG857_00605, NRG857_20265.
  Pyridoxal <=> Pyridoxal phosphate. ATP + Pyridoxal <=> ADP + Pyridoxal phosphate (R00174, EC 2.7.1.35). Catalysed by pyridoxine kinase: NRG857_08200, pdxK (NRG857_12125).
  L-Methionine => S-Adenosyl-L-methionine. Orthophosphate + Diphosphate + S-Adenosyl-L-methionine <=> ATP + L-Methionine + H2O (R00177, EC 2.5.1.6). Catalysed by S-adenosylmethionine synthetase: NRG857_14450.
  Nicotinamide => Nicotinate. Nicotinamide + H2O <=> Nicotinate + Ammonia (R01268, EC 3.5.1.19). Catalysed by nicotinamidase/pyrazinamidase: NRG857_08855.
  Nicotinate => Nicotinate D-ribonucleotide. Nicotinate D-ribonucleotide + Diphosphate + ADP + Orthophosphate <=> Nicotinate + 5-Phospho-alpha-D-ribose 1-diphosphate + ATP + H2O + H+ (R01724, EC 6.3.4.21). Catalysed by nicotinate phosphoribosyltransferase: NRG857_04255.
  Cob(I)alamin => Cobamide coenzyme. ATP + Cob(I)alamin <=> Triphosphate + Cobamide coenzyme (R01492, EC 2.5.1.154, 2.5.1.17). Catalysed by ethanolamine utilization cobalamin adenosyltransferase: NRG857_12270; cob(I)alamin adenosyltransferase: NRG857_06515.
  Pyridoxine <=> Pyridoxine phosphate. ATP + Pyridoxine <=> ADP + Pyridoxine phosphate (R01909, EC 2.7.1.35). Catalysed by pyridoxine kinase: NRG857_08200, pdxK.
  L-Cysteine => [Enzyme]-S-sulfanylcysteine. [Enzyme]-cysteine + L-Cysteine <=> [Enzyme]-S-sulfanylcysteine + L-Alanine (R07460, EC 2.8.1.7). Catalysed by cysteine desulfurase: NRG857_12590.
  Octanoic acid => [Lipoyl-carrier protein E2]-N6-octanoyl-L-lysine. ATP + Octanoic acid + Lipoyl-carrier protein E2 <=> [Lipoyl-carrier protein E2]-N6-octanoyl-L-lysine + AMP + Diphosphate (R12429, EC 6.3.1.20). Catalysed by lipoate---protein ligase: NRG857_22180.
  7,8-Dihydrobiopterin => Tetrahydrobiopterin. Tetrahydrobiopterin + NADP+ <=> 7,8-Dihydrobiopterin + NADPH + H+ (R11765, EC 1.5.1.3). Catalysed by dihydrofolate reductase: folA.
  THF-polyglutamate <=> THF-polyglutamate. ATP + THF-polyglutamate(n) + L-Glutamate <=> ADP + Orthophosphate + THF-polyglutamate(n+1) (R04241, EC 6.3.2.17). Catalysed by dihydrofolate synthase / folylpolyglutamate synthase: NRG857_11725.

## Other genes on the map
  NRG857_15665: hypothetical protein [K24843]

## Modules complete in this genome
  Riboflavin biosynthesis, plants and bacteria, GTP => riboflavin/FMN/FAD (M00125)
  Tetrahydrofolate biosynthesis, GTP => THF (M00126)
  Thiamine biosynthesis, prokaryotes, AIR (+ DXP/tyrosine) => TMP/TPP (M00127)
  Adenine ribonucleotide biosynthesis, IMP => ADP,ATP (M00049)
  De novo pyrimidine biosynthesis, glutamine (+ PRPP) => UMP (M00051)
  Pyrimidine ribonucleotide biosynthesis, UMP => UDP/UTP,CDP/CTP (M00052)
  NAD biosynthesis, aspartate => quinolinate => NAD (M00115)
  Menaquinone biosynthesis, chorismate (+ polyprenyl-PP) => menaquinol (M00116)
  Ubiquinone biosynthesis, prokaryotes, chorismate (+ polyprenyl-PP) => ubiquinol (M00117)
  Glutathione biosynthesis, glutamate => glutathione (M00118)
  Pantothenate biosynthesis, valine/L-aspartate => pantothenate (M00119)
  Coenzyme A biosynthesis, pantothenate => CoA (M00120)
  Heme biosynthesis, plants and bacteria, glutamate => heme (M00121)
  Biotin biosynthesis, pimeloyl-ACP/CoA => biotin (M00123)
  Pyridoxal phosphate biosynthesis, erythrose-4P => pyridoxal-P (M00124)
  Pimeloyl-ACP biosynthesis, BioC-BioH pathway, malonyl-ACP => pimeloyl-ACP (M00572)
  Siroheme biosynthesis, glutamyl-tRNA => siroheme (M00846)
  Lipoic acid biosynthesis, plants and bacteria, octanoyl-ACP => dihydrolipoyl-E2/H (M00881)
  Molybdenum cofactor biosynthesis, GTP => molybdenum cofactor (M00880)
  Ubiquinone biosynthesis, O2-independent, prokaryotes, chorismate (+ polyprenyl-PP) => ubiquinol (M00989)
